# Cardiolipin Biosynthesis CL(14:0/18:0/18:0/18:2(9Z,12Z)) (SMP0096695, PW097718)

Organism: Drosophila melanogaster
Category: Metabolic

## Summary
Cardiolipin (CL) is an important component of the inner mitochondrial membrane where it constitutes about 20% of the total lipid composition. It is essential for the optimal function of numerous enzymes that are involved in mitochondrial energy metabolism (Wikipedia). Cardiolipin biosynthesis occurs mainly in the mitochondria, but there also exists an alternative synthesis route for CDP-diacylglycerol that takes place in the endoplasmic reticulum. This second route may supplement this pathway. All membrane-localized enzymes are coloured dark green in the image. First, dihydroxyacetone phosphate (or glycerone phosphate) from glycolysis is used by the cytosolic enzyme glycerol-3-phosphate dehydrogenase [NAD(+)] to synthesize sn-glycerol 3-phosphate. Second, the mitochondrial outer membrane enzyme glycerol-3-phosphate acyltransferase esterifies an acyl-group to the sn-1 position of sn-glycerol 3-phosphate to form 1-acyl-sn-glycerol 3-phosphate (lysophosphatidic acid or LPA). Third, the enzyme 1-acyl-sn-glycerol-3-phosphate acyltransferase converts LPA into phosphatidic acid (PA or 1,2-diacyl-sn-glycerol 3-phosphate) by esterifying an acyl-group to the sn-2 position of the glycerol backbone. PA is then transferred to the inner mitochondrial membrane to continue cardiolipin synthesis. Fourth, magnesium-dependent phosphatidate cytidylyltransferase catalyzes the conversion of PA into CDP-diacylglycerol. Fifth, CDP-diacylglycerol--glycerol-3-phosphate 3-phosphatidyltransferase synthesizes phosphatidylglycerophosphate (PGP). Sixth, phosphatidylglycerophosphatase and protein-tyrosine phosphatase dephosphorylates PGP to form phosphatidylglycerol (PG). Last, cardiolipin synthase catalyzes the synthesis of cardiolipin by transferring a phosphatidyl group from a second CDP-diacylglycerol to PG. It requires a divalent metal cation cofactor.

## Proteins
Phosphatidate cytidylyltransferase (CdsA-RA, B6IDT4); BcDNA.GH07066 (mino, Q9Y137); 1-acyl-sn-glycerol-3-phosphate acyltransferase (Agpat1, Q9VYJ4); Glycerol-3-phosphate dehydrogenase [NAD(+)], cytoplasmic (Gpdh, Q9VML0); CDP-diacylglycerol--glycerol-3-phosphate 3-phosphatidyltransferase (PL D, Q9VE36); Phosphatidylglycerophosphatase and protein-tyrosine phosphatase 1 (PTPMT1, Q9VCI6); Probable cardiolipin synthase (CMP-forming) (CLS, Q9VBN4)

## Metabolites
CDP-DG(14:0/18:0); CDP-DG(18:0/18:2(9Z,12Z)); CL(14:0/18:0/18:0/18:2(9Z,12Z)); Coenzyme A; Cytidine monophosphate; Cytidine triphosphate; Dihydroxyacetone phosphate; Glycerol 3-phosphate; Hydrogen Ion; LPA(14:0/0:0); NAD; NADH; PA(14:0/18:0); PG(14:0/18:0); PGP(14:0/18:0); Phosphate; Pyrophosphate; Stearoyl-CoA; Tetradecanoyl-CoA; Water

## Reactions
1. NADH + Dihydroxyacetone phosphate + Hydrogen Ion => NAD + Glycerol 3-phosphate; enzyme: Glycerol-3-phosphate dehydrogenase [NAD(+)], cytoplasmic (Gpdh)
2. Tetradecanoyl-CoA + Glycerol 3-phosphate => Coenzyme A + LPA(14:0/0:0); enzyme: BcDNA.GH07066 (mino)
3. Stearoyl-CoA + LPA(14:0/0:0) => Coenzyme A + PA(14:0/18:0); enzyme: 1-acyl-sn-glycerol-3-phosphate acyltransferase (Agpat1)
4. Transport: PA(14:0/18:0) [Mitochondrial Outer Membrane] => PA(14:0/18:0) [Mitochondrial Inner Membrane]
5. Cytidine triphosphate + PA(14:0/18:0) => CDP-DG(14:0/18:0) + Pyrophosphate; enzyme: Phosphatidate cytidylyltransferase (CdsA-RA); EC 2.7.7.41
6. CDP-DG(14:0/18:0) + Glycerol 3-phosphate => Cytidine monophosphate + PGP(14:0/18:0); enzyme: CDP-diacylglycerol--glycerol-3-phosphate 3-phosphatidyltransferase (PL D); EC 2.7.8.5
7. Water + PGP(14:0/18:0) => PG(14:0/18:0) + Phosphate; enzyme: Phosphatidylglycerophosphatase and protein-tyrosine phosphatase 1 (PTPMT1)
8. CDP-DG(18:0/18:2(9Z,12Z)) + PG(14:0/18:0) => Cytidine monophosphate + CL(14:0/18:0/18:0/18:2(9Z,12Z)); enzyme: Probable cardiolipin synthase (CMP-forming) (CLS)

## Linked pathways
Glycolysis via Dihydroxyacetone phosphate